blankName (saracardoso/Metabolic_Models): Tryptophan metabolism
Organism: Homo sapiens
14 reactions and 19 genes.

reaction | equation | compartment | EC | gene rule | PMID
MAR03164 | crotonyl-CoA + H2O -> (S)-3-hydroxybutyryl-CoA | mitochondria | 4.2.1.17 | HADHA and EHHADH and ECHS1 | 1735445, 8012501, 8188243, 13295248
MAR03166 | (S)-3-hydroxybutyryl-CoA + NAD+ -> acetoacetyl-CoA + H+ + NADH | mitochondria | 1.1.1.35, 1.1.1.211 | HSD17B10 and HADHA and HADH | 10231530, 10329704, 1651711, 1735445, 6773478, 7150615, 8188243, 8687463, 9553139, 8687463, 10231530
MAR03885 | acetoacetyl-CoA + CoA <-> 2 acetyl-CoA | mitochondria | 2.3.1.9 | ACAT1 | 10064897, 10806397, 1121274, 11330060, 15733928, 1679347, 16927236, 17236799, 1735445, 1979337, 3194209, 6131897, 6378901, 7911016, 8241273, 3709573
MAR04250 | 2-amino-3-carboxymuconate semialdehyde -> H+ + H2O + quinolinate | cytosol | - | - | -
MAR08091 | 3-hydroxy-L-kynurenine + H+ -> 3-hydroxykynurenamine + CO2 | cytosol | 4.1.1.28 | DDC | -
MAR08092 | 3-hydroxykynurenamine + O2 -> 4,8-dihydroxyquinoline + H+ + H2O2 + NH3 | cytosol | 1.4.3.4 | MAOB or MAOA | -
MAR08563 | H2O + indole-3-acetaldehyde + NAD+ -> 2 H+ + indoleacetate + NADH | mitochondria | 1.2.1.4, 1.2.1.5 | ALDH2 or ALDH1B1 or ALDH7A1 | - Closed in the default model.
MAR08564 | AKG + kynurenine -> 4-(2-aminophenyl)-2,4-dioxobutanoate + glutamate | cytosol | 2.6.1.7 | AADAT or KYAT3 or KYAT1 | - Closed in the default model.
MAR08565 | 4-(2-aminophenyl)-2,4-dioxobutanoate -> 4-hydroxy-2-quinolinecarboxylic acid + H2O | cytosol | - | - | - Closed in the default model.
MAR08566 | H+ + melatonin + NADPH + O2 -> 6-hydroxymelatonin + H2O + NADP+ | cytosol | 1.14.14.1 | CYP1B1 or CYP1A1 or CYP1A2 or CYP2C19 | - Closed in the default model.
RE2426C | H2O + melatonin -> 6-hydroxymelatonin + 2 H+ | cytosol | 3.4.21.59 | - | 12044950 Closed in the default model.
RE2439C | 4 H+ + 3 melatonin + 4 O2- -> 3 formyl-N-acetyl-5-methoxykynurenamine + 2 H2O | cytosol | 2.5.1.18 | - | 12044950
RE2601C | H2O + melatonin -> H+ + melatonin radical | cytosol | 3.4.15.1 | - | 12044950 Closed in the default model.
RE2746C | melatonin radical -> cyclic-3-hydroxymelatonin + H+ | cytosol | - | - | 12044950 Closed in the default model.

Genes: HADHA, EHHADH, ECHS1, HSD17B10, HADH, ACAT1, DDC, MAOB, MAOA, ALDH2, ALDH1B1, ALDH7A1, AADAT, KYAT3, KYAT1, CYP1B1, CYP1A1, CYP1A2, CYP2C19